Fructose and mannose metabolism - Streptococcus pneumoniae ATCC 700669 (serotype 23F ST81 lineage)
KEGG pathway sne00051
Organism: Streptococcus pneumoniae ATCC 700669 (serotype 23F ST81 lineage) (Prokaryotes > Bacteria > Bacilli > Streptococcus)
The steps and any description are KEGG's general ones. This genome's genes are matched to them by orthology.
Class: Metabolism > Carbohydrate metabolism

Reactions
* D-Fructose 6-phosphate <=> D-Mannose 6-phosphate. D-Mannose 6-phosphate <=> D-Fructose 6-phosphate (R00772, EC 5.3.1.8). Catalysed by mannose-6-phosphate isomerase: pmi (SPN23F06600).
* D-Fructose => D-Fructose 6-phosphate. ATP + D-Fructose <=> ADP + D-Fructose 6-phosphate (R00760, EC 2.7.1.4). Catalysed by fructokinase: scrK (SPN23F17220).
* D-Fructose 6-phosphate => D-Fructose 1,6-bisphosphate. ATP + D-Fructose 6-phosphate <=> ADP + D-Fructose 1,6-bisphosphate (R00756, EC 2.7.1.11). Catalysed by 6-phosphofructokinase 1: pfk (SPN23F08180).
* D-Fructose 1,6-bisphosphate <=> D-Glyceraldehyde 3-phosphate. D-Fructose 1,6-bisphosphate <=> Glycerone phosphate + D-Glyceraldehyde 3-phosphate (R01068, EC 4.1.2.13). Catalysed by fructose-bisphosphate aldolase, class II: fba (SPN23F05450).
* D-Glyceraldehyde 3-phosphate <=> Glycerone phosphate (R01015, EC 5.3.1.1). Catalysed by triosephosphate isomerase (TIM): tpi (SPN23F15910).
* D-Fructose 1-phosphate <=> Glycerone phosphate + D-Glyceraldehyde (R02568, EC 4.1.2.13). Catalysed by fructose-bisphosphate aldolase, class II: fba.
* D-Fructose 1-phosphate => D-Fructose 1,6-bisphosphate. ATP + D-Fructose 1-phosphate <=> ADP + D-Fructose 1,6-bisphosphate (R13203, EC 2.7.1.56). Catalysed by 1-phosphofructokinase: fruK (SPN23F07980).
* D-Fructose => D-Fructose 1-phosphate. Protein N(pi)-phospho-L-histidine + D-Fructose <=> Protein histidine + D-Fructose 1-phosphate (R03232, EC 2.7.1.202). Catalysed by fructose PTS system EIIBC or EIIC component: fruA (SPN23F07990).
* D-Mannose => D-Mannose 6-phosphate. Protein N(pi)-phospho-L-histidine + D-Mannose <=> Protein histidine + D-Mannose 6-phosphate (R02630, EC 2.7.1.191). Catalysed by mannose PTS system EIIA component: SPN23F00790, SPN23F21960; mannose PTS system EIIAB component: manL (SPN23F02720); mannose PTS system EIIC component: SPN23F00770, manM (SPN23F02710), SPN23F21940; mannose PTS system EIID component: SPN23F00780, manN (SPN23F02700), SPN23F21930.
* L-Rhamnulose => L-Rhamnulose 1-phosphate. ATP + L-Rhamnulose <=> ADP + L-Rhamnulose 1-phosphate (R03014, EC 2.7.1.5). Catalysed by rhamnulokinase: fucK (SPN23F21990).
* L-Fucose <=> L-Fuculose (R03163, EC 5.3.1.25, 5.3.1.3). Catalysed by L-fucose/D-arabinose isomerase: fucI (SPN23F21900).
* L-Fuculose 1-phosphate => (S)-Lactaldehyde + Glycerone phosphate. L-Fuculose 1-phosphate <=> Glycerone phosphate + (S)-Lactaldehyde (R02262, EC 4.1.2.17). Catalysed by L-fuculose-phosphate aldolase: fucA (SPN23F21980).
* alpha-L-Fucopyranose <=> beta-L-Fucopyranose (R10764, EC 5.1.3.29). Catalysed by L-fucose mutarotase: fucU (SPN23F21970).
* D-Mannitol 1-phosphate <=> D-Fructose 6-phosphate. D-Mannitol 1-phosphate + NAD+ <=> D-Fructose 6-phosphate + NADH + H+ (R00758, EC 1.1.1.17). Catalysed by mannitol-1-phosphate 5-dehydrogenase: mtlD (SPN23F03730).
* Mannitol => D-Mannitol 1-phosphate. Protein N(pi)-phospho-L-histidine + Mannitol <=> Protein histidine + D-Mannitol 1-phosphate (R02704, EC 2.7.1.197). Catalysed by mannitol PTS system EIIA component: mtlF (SPN23F03720); mannitol PTS system EIICBA or EIICB component: mtlA (SPN23F03700).

Compounds on the reference map, across all species
D-Fructose 6-phosphate; D-Fructose; GDP-mannose; Glycerone phosphate; D-Glyceraldehyde 3-phosphate; D-Mannose; (S)-Lactate; L-Sorbose; alpha-D-Glucose; D-Mannose 6-phosphate; GDP-L-fucose; D-Fructose 1,6-bisphosphate; Mannitol; (S)-Lactaldehyde; Mannan; L-Rhamnose; D-Glyceraldehyde; D-Mannose 1-phosphate; D-Mannitol 1-phosphate; beta-D-Fructose 2,6-bisphosphate; D-Sorbitol; L-Rhamnulose; GDP-D-mannuronate; L-Fucose; D-Fructose 1-phosphate; Sorbitol 6-phosphate; L-Fuculose 1-phosphate; L-Rhamnulose 1-phosphate; GDP-4-dehydro-6-deoxy-D-mannose; Fructan; D-Allose; L-Fuconate; L-Fuculose; (Alginate)n; L-Rhamnonate; L-Rhamnofuranose; 1,4-beta-D-Mannan; Sorbose 1-phosphate; D-Allose 6-phosphate; GDP-6-deoxy-D-talose; L-Fucose 1-phosphate; L-Rhamnono-1,4-lactone; GDP-6-deoxy-D-mannose; beta-D-Fructose 2-phosphate; 2-Dehydro-3-deoxy-L-fuconate; 2-Dehydro-3-deoxy-L-rhamnonate; (beta-D-Mannuronate)n; Oligouronide with 4-deoxy-alpha-L-erythro-hex-4-enopyranuronosyl group; ADP-mannose; 2-(alpha-D-Mannosyl)-3-phosphoglycerate; 2-O-(alpha-D-Mannosyl)-D-glycerate; L-Fucono-1,5-lactone; D-Allulose 6-phosphate; 2,4-Diketo-3-deoxy-L-fuconate; beta-L-Fucopyranose

Related pathways
* Glycolysis / Gluconeogenesis; Galactose metabolism; Ascorbate and aldarate metabolism; Amino sugar and nucleotide sugar metabolism; Pyruvate metabolism
